Organism: Mus musculus
Category: Metabolite Pathway / Metabolic
Propagated by homology from SMP0015985

Reactions
1. NADH + Dihydroxyacetone phosphate + Hydrogen Ion => NAD + Glycerol 3-phosphate; catalyst: Glycerol-3-phosphate dehydrogenase [NAD(+)], cytoplasmic (Gpd1)
2. Palmitoleyl-CoA + Glycerol 3-phosphate => Coenzyme A + LPA(16:1(9Z)/0:0); catalyst: Glycerol-3-phosphate acyltransferase 1, mitochondrial (Gpam)
3. Transport: LPA(16:1(9Z)/0:0) [Mitochondrial Outer Membrane] => LPA(16:1(9Z)/0:0) [Endoplasmic Reticulum Membrane]
4. LPA(16:1(9Z)/0:0) + Oleoyl-CoA => Coenzyme A + PA(16:1(9Z)/18:1(9Z)); catalyst: 1-acyl-sn-glycerol-3-phosphate acyltransferase beta (Agpat2)
5. PA(16:1(9Z)/18:1(9Z)) + Water => DG(16:1(9Z)/18:1(9Z)/0:0) + Phosphate; catalyst: Phosphatidate phosphatase LPIN1 (Lpin1)
6. Linoleoyl-CoA + DG(16:1(9Z)/18:1(9Z)/0:0) => Coenzyme A + TG(16:1(9Z)/18:1(9Z)/18:2(9Z,12Z))[iso6]; catalyst: Diacylglycerol O-acyltransferase 1 (Dgat1)

Linked pathways
Glycolysis via Dihydroxyacetone phosphate

Proteins
Diacylglycerol O-acyltransferase 1 (Dgat1, Q9Z2A7); Glycerol-3-phosphate acyltransferase 1, mitochondrial (Gpam, Q61586); Phosphatidate phosphatase LPIN1 (Lpin1, Q91ZP3); 1-acyl-sn-glycerol-3-phosphate acyltransferase beta (Agpat2, Q8K3K7); Glycerol-3-phosphate dehydrogenase [NAD(+)], cytoplasmic (Gpd1, P13707)

Metabolites
Coenzyme A; DG(16:1(9Z)/18:1(9Z)/0:0); Dihydroxyacetone phosphate; Glycerol 3-phosphate; Hydrogen Ion; LPA(16:1(9Z)/0:0); Linoleoyl-CoA; NAD; NADH; Oleoyl-CoA; PA(16:1(9Z)/18:1(9Z)); Palmitoleyl-CoA; Phosphate; TG(16:1(9Z)/18:1(9Z)/18:2(9Z,12Z))[iso6]; Water

Description
A triglyceride (TG, triacylglycerol, TAG, or triacylglyceride) is an ester derived from glycerol and three fatty acids. Triglycerides are the main constituents of body fat in humans and other animals, as well as vegetable fat. They are also present in the blood to enable the bidirectional transference of adipose fat and blood glucose from the liver, and are a major component of human skin oils (Wikipedia). De novo biosynthesis of triglycerides is also known as the phosphatidic acid pathway, and it is mainly associated with the liver and adipose tissue. All membrane-localized enzymes are coloured dark green in the image. First, dihydroxyacetone phosphate (or glycerone phosphate) from glycolysis is used by the cytosolic enzyme glycerol-3-phosphate dehydrogenase [NAD(+)] to synthesize sn-glycerol 3-phosphate. Second, the mitochondrial outer membrane enzyme glycerol-3-phosphate acyltransferase esterifies an acyl-group to the sn-1 position of sn-glycerol 3-phosphate to form 1-acyl-sn-glycerol 3-phosphate (lysophosphatidic acid or LPA). The next three steps are localized to the endoplasmic reticulum membrane. The enzyme 1-acyl-sn-glycerol-3-phosphate acyltransferase converts LPA into phosphatidic acid (1,2-diacyl-sn-glycerol 3-phosphate) by esterifying an acyl-group to the sn-2 position of the glycerol backbone. Next, magnesium-dependent phosphatidate phosphatase catalyzes the conversion of phosphatidic acid into diacylglycerol. Last, the enzyme diacylglycerol O-acyltransferase synthesizes triacylglycerol from diacylglycerol and a fatty acyl-CoA.

References
PMID 8944226, PMID 3027100, PMID 3755721, PMID 3015943, PMID 11792863, PMID 11138012, PMID 16141072

Pathway: De Novo Triacylglycerol Biosynthesis TG(16:1(9Z)/18:1(9Z)/18:2(9Z,12Z)) (SMP0065545, PW066555)